gluconeogenesis I in an organism or community that the file does not name
Subsystem of Coproplasma_stercoravium_corn_gapFilled_adapted (ParkinsonLab/Chicken_microbiome), a genome-scale metabolic model of an organism or community that the file does not name. It holds 15 reactions and 12 genes.

1. (S)-malate:NAD+ oxidoreductase (decarboxylating), EC 1.1.1.38
   NAD + L-Malate → CO2 + Pyruvate + NADH  (cytosol)
   Genes: k141_1214_113_1291 or k141_1351_4054_2861

2. (S)-Malate:NADP+ oxidoreductase(oxaloacetate-decarboxylating), EC 1.1.1.40
   L-Malate + NADP → CO2 + Pyruvate + NADPH  (cytosol)
   Genes: k141_1214_125_1288 or k141_1351_4027_2858

3. oxaloacetate carboxy-lyase (pyruvate-forming), EC 1.1.1.40
   H+ + Oxaloacetate → CO2 + Pyruvate  (cytosol)
   Genes: (k141_1214_125_1288 or k141_1351_4027_2858) and k141_1649_1382_225 and k141_785_762_1493

4. D-glucose-6-phosphate aldose-ketose-isomerase, EC 5.3.1.9
   D-glucose-6-phosphate ⇌ D-fructose-6-phosphate  (cytosol)
   Genes: k141_404_1068_208

5. beta-D-Glucose 6-phosphate ketol-isomerase, EC 5.3.1.9
   beta-D-Glucose 6-phosphate ⇌ D-fructose-6-phosphate  (cytosol)
   Genes: k141_404_1068_208

6. D-fructose-1,6-bisphosphate D-glyceraldehyde-3-phosphate-lyase (glycerone-phosphate-forming), EC 4.1.2.13, 4.1.2.7
   D-fructose-1,6-bisphosphate ⇌ Glyceraldehyde3-phosphate + Glycerone-phosphate  (cytosol)
   Genes: k141_811_1147_2010

7. D-glyceraldehyde-3-phosphate aldose-ketose-isomerase, EC 5.3.1.1
   Glyceraldehyde3-phosphate ⇌ Glycerone-phosphate  (cytosol)
   Genes: k141_1235_5487_4756

8. Sedoheptulose 1,7-bisphosphate D-glyceraldehyde-3-phosphate-lyase, EC 4.1.2.13, 4.1.2.7
   Sedoheptulose 1,7-bisphosphate ⇌ Glycerone-phosphate + D-Erythrose4-phosphate  (cytosol)
   Genes: k141_811_1147_2010

9. D-Fructose 1-phosphate D-glyceraldehyde-3-phosphate-lyase, EC 4.1.2.13, 4.1.2.7
   D-fructose-1-phosphate ⇌ Glycerone-phosphate + D-Glyceraldehyde  (cytosol)
   Genes: k141_811_1147_2010

10. beta-D-fructose-1,6-bisphosphate D-glyceraldehyde-3-phosphate-lyase (glycerone-phosphate-forming), EC 4.1.2.13, 4.1.2.7
   1,6-di-O-phosphonato-beta-D-fructofuranose ⇌ Glyceraldehyde3-phosphate + Glycerone-phosphate  (cytosol)
   Genes: k141_811_1147_2010

11. D-Glyceraldehyde-3-phosphate:NAD+ oxidoreductase(phosphorylating), EC 1.2.1.12
   Phosphate + NAD + Glyceraldehyde3-phosphate ⇌ H+ + NADH + 1,3-Bisphospho-D-glycerate  (cytosol)
   Genes: k141_1157_6446_5445

12. ATP:3-phospho-D-glycerate 1-phosphotransferase, EC 2.7.2.3
   ATP + 3-Phosphoglycerate ⇌ ADP + 1,3-Bisphospho-D-glycerate  (cytosol)
   Genes: k141_1235_6967_5663

13. 2-Phospho-D-glycerate 2,3-phosphomutase, EC 5.4.2.12
   2-Phospho-D-glycerate ⇌ 3-Phosphoglycerate  (cytosol)
   Genes: k141_1235_3169_1625

14. alpha-D-Glucose 6-phosphate ketol-isomerase, EC 5.3.1.9
   D-glucose-6-phosphate ⇌ beta-D-Glucose 6-phosphate  (cytosol)
   Genes: k141_404_1068_208

15. alpha-D-Glucose 6-phosphate ketol-isomerase, EC 5.3.1.9
   6-O-phosphonato-alpha-D-glucopyranose ⇌ 6-O-phosphonato-beta-D-fructofuranose  (cytosol)
   Genes: k141_404_1068_208

Genes: k141_1214_113_1291, k141_1351_4054_2861, k141_1214_125_1288, k141_1351_4027_2858, k141_1649_1382_225, k141_785_762_1493, k141_404_1068_208, k141_1235_5487_4756, k141_1157_6446_5445, k141_811_1147_2010, k141_1235_6967_5663, k141_1235_3169_1625